Cell Envelope Biosynthesis in Coprobacter fastidiosus NSB1
Subsystem of EMBL GEMs Coprobacter fastidiosus NSB1, a genome-scale metabolic model of Coprobacter fastidiosus NSB1. It holds 125 reactions and 35 genes.
The model file names no subsystems; reactions are grouped by the subsystem or pathway that their identifiers have in BiGG, VMH, KEGG or MetaCyc, so a group may be only a fragment of its pathway.

1. 3-oxoacyl-[acyl-carrier-protein] reductase (n-C4:0), EC 1.1.1.100
   Acetoacetyl-ACP + H+ + NADPH ⇌ (3R)-3-Hydroxyacyl-[acyl-carrier protein] + NADP+  (cytosol)
   Genes: fabG or AC0UMU_RS10855

2. 3-hydroxyacyl-[acyl-carrier-protein] dehydratase (n-C4:0), EC 4.2.1.58
   (3R)-3-Hydroxyacyl-[acyl-carrier protein] → But-2-enoyl-[acyl-carrier protein] + H2O  (cytosol)

3. Enoyl-[acyl-carrier-protein] reductase (NADH) (n-C4:0), EC 2.3.1.-
   But-2-enoyl-[acyl-carrier protein] + H+ + NADH → Butyryl-ACP (n-C4:0ACP) + NAD+  (cytosol)
   Genes: AC0UMU_RS05545

4. 3-oxoacyl-[acyl-carrier-protein] synthase (n-C6:0), EC 2.3.1.86
   Butyryl-ACP (n-C4:0ACP) + H+ + Malonyl-[acyl-carrier protein] → 3-Oxohexanoyl-[acyl-carrier protein] + Acyl carrier protein + CO2  (cytosol)
   Genes: fabF or AC0UMU_RS11985

5. 3-oxoacyl-[acyl-carrier-protein] reductase (n-C6:0), EC 2.3.1.86
   3-Oxohexanoyl-[acyl-carrier protein] + H+ + NADPH ⇌ (R)-3-Hydroxyhexanoyl-[acyl-carrier protein] + NADP+  (cytosol)
   Genes: fabG or AC0UMU_RS10855

6. 3-hydroxyacyl-[acyl-carrier-protein] dehydratase (n-C6:0), EC 4.2.1.59
   (R)-3-Hydroxyhexanoyl-[acyl-carrier protein] → H2O + Trans-Hex-2-enoyl-[acyl-carrier protein]  (cytosol)

7. Enoyl-[acyl-carrier-protein] reductase (NADH) (n-C6:0), EC 2.3.1.-
   H+ + NADH + Trans-Hex-2-enoyl-[acyl-carrier protein] → Hexanoyl-ACP (n-C6:0ACP) + NAD+  (cytosol)
   Genes: AC0UMU_RS05545

8. 3-oxoacyl-[acyl-carrier-protein] synthase (n-C8:0), EC 2.3.1.86
   H+ + Hexanoyl-ACP (n-C6:0ACP) + Malonyl-[acyl-carrier protein] → 3-Oxooctanoyl-[acyl-carrier protein] + Acyl carrier protein + CO2  (cytosol)
   Genes: fabF or AC0UMU_RS11985

9. 3-oxoacyl-[acyl-carrier-protein] reductase (n-C8:0), EC 2.3.1.86
   3-Oxooctanoyl-[acyl-carrier protein] + H+ + NADPH ⇌ (R)-3-Hydroxyoctanoyl-[acyl-carrier protein] + NADP+  (cytosol)
   Genes: fabG or AC0UMU_RS10855

10. 3-hydroxyacyl-[acyl-carrier-protein] dehydratase (n-C8:0), EC 4.2.1.59
   (R)-3-Hydroxyoctanoyl-[acyl-carrier protein] → H2O + Trans-Oct-2-enoyl-[acyl-carrier protein]  (cytosol)

11. Enoyl-[acyl-carrier-protein] reductase (NADH) (n-C8:0), EC 2.3.1.-
   H+ + NADH + Trans-Oct-2-enoyl-[acyl-carrier protein] → NAD+ + Octanoyl-ACP (n-C8:0ACP)  (cytosol)
   Genes: AC0UMU_RS05545

12. 3-oxoacyl-[acyl-carrier-protein] synthase (n-C10:0), EC 2.3.1.86
   H+ + Malonyl-[acyl-carrier protein] + Octanoyl-ACP (n-C8:0ACP) → 3-Oxodecanoyl-[acyl-carrier protein] + Acyl carrier protein + CO2  (cytosol)
   Genes: fabF or AC0UMU_RS11985

13. 3-oxoacyl-[acyl-carrier-protein] reductase (n-C10:0), EC 2.3.1.86
   3-Oxodecanoyl-[acyl-carrier protein] + H+ + NADPH ⇌ (R)-3-Hydroxydecanoyl-[acyl-carrier protein] + NADP+  (cytosol)
   Genes: fabG or AC0UMU_RS10855

14. 3-hydroxyacyl-[acyl-carrier-protein] dehydratase (n-C10:0), EC 4.2.1.59
   (R)-3-Hydroxydecanoyl-[acyl-carrier protein] → H2O + Trans-Dec-2-enoyl-[acyl-carrier protein]  (cytosol)

15. Enoyl-[acyl-carrier-protein] reductase (NADH) (n-C10:0), EC 2.3.1.-
   H+ + NADH + Trans-Dec-2-enoyl-[acyl-carrier protein] → Decanoyl-ACP (n-C10:0ACP) + NAD+  (cytosol)
   Genes: AC0UMU_RS05545

16. 3-oxoacyl-[acyl-carrier-protein] synthase (n-C12:0), EC 2.3.1.86
   Decanoyl-ACP (n-C10:0ACP) + H+ + Malonyl-[acyl-carrier protein] → 3-Oxododecanoyl-[acyl-carrier protein] + Acyl carrier protein + CO2  (cytosol)
   Genes: fabF or AC0UMU_RS11985

17. 3-oxoacyl-[acyl-carrier-protein] reductase (n-C12:0), EC 2.3.1.86
   3-Oxododecanoyl-[acyl-carrier protein] + H+ + NADPH ⇌ (R)-3-Hydroxydodecanoyl-[acyl-carrier protein] + NADP+  (cytosol)
   Genes: fabG or AC0UMU_RS10855

18. 3-hydroxyacyl-[acyl-carrier-protein] dehydratase (n-C12:0), EC 4.2.1.59
   (R)-3-Hydroxydodecanoyl-[acyl-carrier protein] → H2O + Trans-Dodec-2-enoyl-[acyl-carrier protein]  (cytosol)

19. Enoyl-[acyl-carrier-protein] reductase (NADH) (n-C12:0), EC 2.3.1.-
   H+ + NADH + Trans-Dodec-2-enoyl-[acyl-carrier protein] → Dodecanoyl-ACP (n-C12:0ACP) + NAD+  (cytosol)
   Genes: AC0UMU_RS05545

20. 3-oxoacyl-[acyl-carrier-protein] synthase (n-C14:0), EC 2.3.1.86
   Dodecanoyl-ACP (n-C12:0ACP) + H+ + Malonyl-[acyl-carrier protein] → 3-Oxotetradecanoyl-[acyl-carrier protein] + Acyl carrier protein + CO2  (cytosol)
   Genes: fabF or AC0UMU_RS11985

21. 3-oxoacyl-[acyl-carrier-protein] reductase (n-C14:0), EC 2.3.1.86
   3-Oxotetradecanoyl-[acyl-carrier protein] + H+ + NADPH ⇌ (R)-3-Hydroxytetradecanoyl-[acyl-carrier protein] + NADP+  (cytosol)
   Genes: fabG or AC0UMU_RS10855

22. 3-hydroxyacyl-[acyl-carrier-protein] dehydratase (n-C14:0), EC 4.2.1.59
   (R)-3-Hydroxytetradecanoyl-[acyl-carrier protein] → H2O + Trans-Tetradec-2-enoyl-[acyl-carrier protein]  (cytosol)

23. Enoyl-[acyl-carrier-protein] reductase (NADH) (n-C14:0), EC 2.3.1.-
   H+ + NADH + Trans-Tetradec-2-enoyl-[acyl-carrier protein] → Myristoyl-ACP (n-C14:0ACP) + NAD+  (cytosol)
   Genes: AC0UMU_RS05545

24. 3-oxoacyl-[acyl-carrier-protein] synthase (n-C16:0), EC 2.3.1.86
   H+ + Malonyl-[acyl-carrier protein] + Myristoyl-ACP (n-C14:0ACP) → 3-Oxohexadecanoyl-[acyl-carrier protein] + Acyl carrier protein + CO2  (cytosol)
   Genes: fabF or AC0UMU_RS11985

25. 3-oxoacyl-[acyl-carrier-protein] reductase (n-C16:0), EC 2.3.1.86
   3-Oxohexadecanoyl-[acyl-carrier protein] + H+ + NADPH ⇌ R-3-hydroxypalmitoyl-[acyl-carrier protein] + NADP+  (cytosol)
   Genes: fabG or AC0UMU_RS10855

26. 3-hydroxyacyl-[acyl-carrier-protein] dehydratase (n-C16:0), EC 4.2.1.59
   R-3-hydroxypalmitoyl-[acyl-carrier protein] → H2O + Trans-Hexadec-2-enoyl-[acyl-carrier protein]  (cytosol)

27. Enoyl-[acyl-carrier-protein] reductase (NADH) (n-C16:0), EC 1.3.1.9
   H+ + NADH + Trans-Hexadec-2-enoyl-[acyl-carrier protein] → NAD+ + Palmitoyl-ACP (n-C16:0ACP)  (cytosol)
   Genes: AC0UMU_RS05545

28. 3-oxoacyl-[acyl-carrier-protein] synthase (n-C18:0), EC 2.3.1.41
   H+ + Malonyl-[acyl-carrier protein] + Palmitoyl-ACP (n-C16:0ACP) → 3-Oxooctadecanoyl-[acyl-carrier protein] + Acyl carrier protein + CO2  (cytosol)
   Genes: fabF or AC0UMU_RS11985

29. 3-oxoacyl-[acyl-carrier-protein] reductase (n-C18:0), EC 1.1.1.100
   3-Oxooctadecanoyl-[acyl-carrier protein] + H+ + NADPH ⇌ (R)-3-Hydroxyoctadecanoyl-[acyl-carrier protein] + NADP+  (cytosol)
   Genes: fabG or AC0UMU_RS10855

30. 3-hydroxyacyl-[acyl-carrier-protein] dehydratase (n-C18:0), EC 4.2.1.61
   (R)-3-Hydroxyoctadecanoyl-[acyl-carrier protein] → H2O + Trans-octadec-2-enoyl-[acyl-carrier protein]  (cytosol)

31. Enoyl-[acyl-carrier-protein] reductase (NADH) (n-C18:0), EC 1.3.1.9
   H+ + NADH + Trans-octadec-2-enoyl-[acyl-carrier protein] → NAD+ + Octadecanoyl-ACP (n-C18:0ACP)  (cytosol)
   Genes: AC0UMU_RS05545

32. Enoyl-[acyl-carrier-protein] reductase (NADPH) (n-C18:0), EC 1.3.1.10
   H+ + NADPH + Trans-octadec-2-enoyl-[acyl-carrier protein] → NADP+ + Octadecanoyl-ACP (n-C18:0ACP)  (cytosol)
   Genes: AC0UMU_RS05545

33. Acyl-[acyl-carrier-protein] synthetase (n-C14:0), EC 6.2.1.20
   Acyl carrier protein + ATP + Tetradecanoate (n-C14:0) → AMP + Myristoyl-ACP (n-C14:0ACP) + Diphosphate  (cytosol)
   Genes: WP_022602565.1

34. Fatty-acyl-ACP hydrolase, EC 3.1.2.14
   H2O + Myristoyl-ACP (n-C14:0ACP) → Acyl carrier protein + H+ + Tetradecanoate (n-C14:0)  (cytosol)
   Genes: AC0UMU_RS05815

35. Acyl-[acyl-carrier-protein] synthetase  (n-C14:1), EC 6.2.1.20
   Acyl carrier protein + ATP + Tetradecenoate (n-C14:1) → AMP + Diphosphate + Cis-tetradec-7-enoyl-[acyl-carrier protein] (n-C14:1)  (cytosol)
   Genes: WP_022602565.1

36. 3-oxoacyl-[acyl-carrier-protein] synthase (n-C16:1), EC 2.3.1.41
   H+ + Malonyl-[acyl-carrier protein] + Cis-tetradec-7-enoyl-[acyl-carrier protein] (n-C14:1) → 3-oxo-cis-palm-9-eoyl-[acyl-carrier protein] + Acyl carrier protein + CO2  (cytosol)
   Genes: fabF or AC0UMU_RS11985

37. 3-oxoacyl-[acyl-carrier-protein] reductase (n-C16:1), EC 1.1.1.100
   3-oxo-cis-palm-9-eoyl-[acyl-carrier protein] + H+ + NADPH → (R)-3-hydroxy-cis-palm-9-eoyl-[acyl-carrier protein] + NADP+  (cytosol)
   Genes: fabG or AC0UMU_RS10855

38. 3-hydroxyacyl-[acyl-carrier-protein] dehydratase (n-C16:1), EC 4.2.1.61
   (R)-3-hydroxy-cis-palm-9-eoyl-[acyl-carrier protein] → H2O + Trans-3-cis-9-palmitoleoyl-[acyl-carrier protein]  (cytosol)

39. Enoyl-[acyl-carrier-protein] reductase (NADH) (n-C16:1), EC 1.3.1.9
   H+ + NADH + Trans-3-cis-9-palmitoleoyl-[acyl-carrier protein] → Cis-hexadec-9-enoyl-[acyl-carrier protein] (n-C16:1) + NAD+  (cytosol)
   Genes: AC0UMU_RS05545

40. 3-oxoacyl-[acyl-carrier-protein] synthase (n-C18:1), EC 2.3.1.179
   H+ + Cis-hexadec-9-enoyl-[acyl-carrier protein] (n-C16:1) + Malonyl-[acyl-carrier protein] → 3-oxo-cis-vacc-11-enoyl-[acyl-carrier protein] + Acyl carrier protein + CO2  (cytosol)
   Genes: fabF or AC0UMU_RS11985

41. 3-oxoacyl-[acyl-carrier-protein] reductase (n-C18:1), EC 1.1.1.100
   3-oxo-cis-vacc-11-enoyl-[acyl-carrier protein] + H+ + NADPH → (R)-3-hydroxy-cis-vacc-11-enoyl-[acyl-carrier protein] + NADP+  (cytosol)
   Genes: fabG or AC0UMU_RS10855

42. 3-hydroxyacyl-[acyl-carrier-protein] dehydratase (n-C18:1), EC 4.2.1.61
   (R)-3-hydroxy-cis-vacc-11-enoyl-[acyl-carrier protein] → H2O + Trans-3-cis-11-vacceoyl-[acyl-carrier protein]  (cytosol)

43. Enoyl-[acyl-carrier-protein] reductase (NADH) (n-C18:1), EC 1.3.1.9
   H+ + NADH + Trans-3-cis-11-vacceoyl-[acyl-carrier protein] → NAD+ + Cis-octadec-11-enoyl-[acyl-carrier protein] (n-C18:1)  (cytosol)
   Genes: AC0UMU_RS05545

44. Enoyl-[acyl-carrier-protein] reductase (NADPH) (n-C18:1), EC 1.3.1.10
   H+ + NADPH + Trans-3-cis-11-vacceoyl-[acyl-carrier protein] → NADP+ + Cis-octadec-11-enoyl-[acyl-carrier protein] (n-C18:1)  (cytosol)
   Genes: AC0UMU_RS05545

45. Acyl-[acyl-carrier-protein] synthetase  (n-C16:0), EC 6.2.1.20
   Acyl carrier protein + ATP + Hexadecanoate (n-C16:0) → AMP + Palmitoyl-ACP (n-C16:0ACP) + Diphosphate  (cytosol)
   Genes: WP_022602565.1

46. Fatty-acyl-ACP hydrolase, EC 3.1.2.14
   H2O + Palmitoyl-ACP (n-C16:0ACP) → Acyl carrier protein + H+ + Hexadecanoate (n-C16:0)  (cytosol)
   Genes: AC0UMU_RS05815

47. Acyl-[acyl-carrier-protein] synthetase  (n-C16:1)
   Acyl carrier protein + ATP + Hexadecenoate (n-C16:1) → AMP + Cis-hexadec-9-enoyl-[acyl-carrier protein] (n-C16:1) + Diphosphate  (cytosol)
   Genes: WP_022602565.1

48. Fatty-acyl-ACP hydrolase, EC 3.1.2.14
   H2O + Cis-hexadec-9-enoyl-[acyl-carrier protein] (n-C16:1) → Acyl carrier protein + H+ + Hexadecenoate (n-C16:1)  (cytosol)
   Genes: AC0UMU_RS05815

49. Acyl-[acyl-carrier-protein] synthetase  (n-C18:1)
   Acyl carrier protein + ATP + Octadecenoate (n-C18:1) → AMP + Cis-octadec-11-enoyl-[acyl-carrier protein] (n-C18:1) + Diphosphate  (cytosol)
   Genes: WP_022602565.1

50. Acyl-[acyl-carrier-protein] synthetase  (n-C18:0), EC 6.2.1.20
   Acyl carrier protein + ATP + Octadecanoate (n-C18:0) → AMP + Octadecanoyl-ACP (n-C18:0ACP) + Diphosphate  (cytosol)
   Genes: WP_022602565.1

51. Acyl-[acyl-carrier-protein] synthetase  (n-C12:0), EC 6.2.1.
   Acyl carrier protein + ATP + Dodecanoate (n-C12:0) → AMP + Dodecanoyl-ACP (n-C12:0ACP) + Diphosphate  (cytosol)
   Genes: WP_022602565.1

52. Fatty-acyl-ACP hydrolase, EC 3.1.2.21
   Dodecanoyl-ACP (n-C12:0ACP) + H2O → Acyl carrier protein + Dodecanoate (n-C12:0) + H+  (cytosol)
   Genes: AC0UMU_RS05815

53. Acyl-[acyl-carrier-protein] synthetase  (n-C10:0), EC 6.2.1.20
   Acyl carrier protein + ATP + Decanoate (n-C10:0) → AMP + Decanoyl-ACP (n-C10:0ACP) + Diphosphate  (cytosol)
   Genes: WP_022602565.1

54. Fatty-acyl-ACP hydrolase, EC 3.1.2.21
   Decanoyl-ACP (n-C10:0ACP) + H2O → Acyl carrier protein + Decanoate (n-C10:0) + H+  (cytosol)
   Genes: AC0UMU_RS05815

55. Acyl-[acyl-carrier-protein] synthetase  (n-C8:0), EC 6.2.1.
   Acyl carrier protein + ATP + Octanoate (n-C8:0) → AMP + Octanoyl-ACP (n-C8:0ACP) + Diphosphate  (cytosol)
   Genes: WP_022602565.1

56. Fatty-acyl-ACP hydrolase, EC 3.1.2.21
   H2O + Octanoyl-ACP (n-C8:0ACP) → Acyl carrier protein + H+ + Octanoate (n-C8:0)  (cytosol)
   Genes: AC0UMU_RS05815

57. Enoyl-[acyl-carrier-protein] reductase (NADPH) (n-C16:1), EC 1.3.1.10
   H+ + NADPH + Trans-3-cis-9-palmitoleoyl-[acyl-carrier protein] → Cis-hexadec-9-enoyl-[acyl-carrier protein] (n-C16:1) + NADP+  (cytosol)
   Genes: AC0UMU_RS05545

58. Fatty-acyl-ACP hydrolase, EC 3.1.2.14
   H2O + Cis-tetradec-7-enoyl-[acyl-carrier protein] (n-C14:1) → Acyl carrier protein + H+ + Tetradecenoate (n-C14:1)  (cytosol)
   Genes: AC0UMU_RS05815

59. Enoyl-[acyl-carrier-protein] reductase (NADPH) (n-C16:0), EC 1.3.1.10
   H+ + NADPH + Trans-Hexadec-2-enoyl-[acyl-carrier protein] → NADP+ + Palmitoyl-ACP (n-C16:0ACP)  (cytosol)
   Genes: AC0UMU_RS05545

60. Enoyl-[acyl-carrier-protein] reductase (NADPH) (n-C14:0), EC 2.3.1.86
   H+ + NADPH + Trans-Tetradec-2-enoyl-[acyl-carrier protein] → Myristoyl-ACP (n-C14:0ACP) + NADP+  (cytosol)
   Genes: AC0UMU_RS05545

61. Enoyl-[acyl-carrier-protein] reductase (NADPH) (n-C12:0), EC 2.3.1.86
   H+ + NADPH + Trans-Dodec-2-enoyl-[acyl-carrier protein] → Dodecanoyl-ACP (n-C12:0ACP) + NADP+  (cytosol)
   Genes: AC0UMU_RS05545

62. Enoyl-[acyl-carrier-protein] reductase (NADPH) (n-C10:0), EC 2.3.1.86
   H+ + NADPH + Trans-Dec-2-enoyl-[acyl-carrier protein] → Decanoyl-ACP (n-C10:0ACP) + NADP+  (cytosol)
   Genes: AC0UMU_RS05545

63. Trans-2-decenoyl-ACP isomerase
   Trans-Dec-2-enoyl-[acyl-carrier protein] ⇌ Cis-dec-3-enoyl-[acyl-carrier protein] (n-C10:1)  (cytosol)

64. 3-oxoacyl-[acyl-carrier-protein] synthase (n-C12:1), EC 2.3.1.41
   Cis-dec-3-enoyl-[acyl-carrier protein] (n-C10:1) + H+ + Malonyl-[acyl-carrier protein] → 3-oxo-cis-dodec-5-enoyl-[acyl-carrier protein] + Acyl carrier protein + CO2  (cytosol)
   Genes: fabF or AC0UMU_RS11985

65. 3-oxoacyl-[acyl-carrier-protein] reductase (n-C12:1), EC 1.1.1.100
   3-oxo-cis-dodec-5-enoyl-[acyl-carrier protein] + H+ + NADPH → (R)-3-hydroxy-cis-dodec-5-enoyl-[acyl-carrier protein] + NADP+  (cytosol)
   Genes: fabG or AC0UMU_RS10855

66. 3-hydroxyacyl-[acyl-carrier-protein] dehydratase (n-C12:1), EC 4.2.1.61
   (R)-3-hydroxy-cis-dodec-5-enoyl-[acyl-carrier protein] → H2O + Trans-3-cis-5-dodecenoyl-[acyl-carrier protein]  (cytosol)

67. Enoyl-[acyl-carrier-protein] reductase (NADH) (n-C12:1), EC 1.3.1.9
   H+ + NADH + Trans-3-cis-5-dodecenoyl-[acyl-carrier protein] → Cis-dodec-5-enoyl-[acyl-carrier protein] (n-C12:1) + NAD+  (cytosol)
   Genes: AC0UMU_RS05545

68. 3-oxoacyl-[acyl-carrier-protein] synthase (n-C14:1), EC 2.3.1.41
   Cis-dodec-5-enoyl-[acyl-carrier protein] (n-C12:1) + H+ + Malonyl-[acyl-carrier protein] → 3-oxo-cis-myristol-7-eoyl-[acyl-carrier protein] + Acyl carrier protein + CO2  (cytosol)
   Genes: fabF or AC0UMU_RS11985

69. 3-oxoacyl-[acyl-carrier-protein] reductase (n-C14:1), EC 1.1.1.100
   3-oxo-cis-myristol-7-eoyl-[acyl-carrier protein] + H+ + NADPH → (R)-3-hydroxy-cis-myristol-7-eoyl-[acyl-carrier protein] + NADP+  (cytosol)
   Genes: fabG or AC0UMU_RS10855

70. 3-hydroxyacyl-[acyl-carrier-protein] dehydratase (n-C14:1), EC 4.2.1.61
   (R)-3-hydroxy-cis-myristol-7-eoyl-[acyl-carrier protein] → H2O + Trans-3-cis-7-myristoleoyl-[acyl-carrier protein]  (cytosol)

71. Enoyl-[acyl-carrier-protein] reductase (NADH) (n-C14:1), EC 1.3.1.9
   H+ + NADH + Trans-3-cis-7-myristoleoyl-[acyl-carrier protein] → NAD+ + Cis-tetradec-7-enoyl-[acyl-carrier protein] (n-C14:1)  (cytosol)
   Genes: AC0UMU_RS05545

72. Enoyl-[acyl-carrier-protein] reductase (NADPH) (n-C14:1), EC 1.3.1.10
   H+ + NADPH + Trans-3-cis-7-myristoleoyl-[acyl-carrier protein] → NADP+ + Cis-tetradec-7-enoyl-[acyl-carrier protein] (n-C14:1)  (cytosol)
   Genes: AC0UMU_RS05545

73. Enoyl-[acyl-carrier-protein] reductase (NADPH) (n-C12:1), EC 1.3.1.10
   H+ + NADPH + Trans-3-cis-5-dodecenoyl-[acyl-carrier protein] → Cis-dodec-5-enoyl-[acyl-carrier protein] (n-C12:1) + NADP+  (cytosol)
   Genes: AC0UMU_RS05545

74. Enoyl-[acyl-carrier-protein] reductase (NADPH) (n-C8:0), EC 2.3.1.86
   H+ + NADPH + Trans-Oct-2-enoyl-[acyl-carrier protein] → NADP+ + Octanoyl-ACP (n-C8:0ACP)  (cytosol)
   Genes: AC0UMU_RS05545

75. Enoyl-[acyl-carrier-protein] reductase (NADPH) (n-C6:0), EC 2.3.1.86
   H+ + NADPH + Trans-Hex-2-enoyl-[acyl-carrier protein] → Hexanoyl-ACP (n-C6:0ACP) + NADP+  (cytosol)
   Genes: AC0UMU_RS05545

76. Enoyl-[acyl-carrier-protein] reductase (NADPH) (n-C4:0), EC 2.3.1.86
   But-2-enoyl-[acyl-carrier protein] + H+ + NADPH → Butyryl-ACP (n-C4:0ACP) + NADP+  (cytosol)
   Genes: AC0UMU_RS05545

77. D-alanine-D-alanine ligase (reversible), EC 6.3.2.4
   2 D-Alanine + ATP ⇌ ADP + D-Alanyl-D-alanine + H+ + Phosphate  (cytosol)
   Genes: WP_022600756.1

78. UDP-N-acetylmuramoyl-L-alanyl-D-glutamyl-meso-2,6-diaminopimeloyl-D-alanyl-D-alanine synthetase, EC 6.3.2.10
   D-Alanyl-D-alanine + ATP + UDP-N-acetylmuramoyl-L-alanyl-D-gamma-glutamyl-meso-2,6-diaminopimelate → ADP + H+ + Phosphate + UDP-N-acetylmuramoyl-L-alanyl-D-glutamyl-meso-2,6-diaminopimeloyl-D-alanyl-D-alanine  (cytosol)
   Genes: WP_022600449.1

79. Phospho-N-acetylmuramoyl-pentapeptide-transferase (meso-2,6-diaminopimelate), EC 2.7.8.13
   Undecaprenyl phosphate + UDP-N-acetylmuramoyl-L-alanyl-D-glutamyl-meso-2,6-diaminopimeloyl-D-alanyl-D-alanine → Undecaprenyl-diphospho-N-acetylmuramoyl-L-alanyl-D-glutamyl-meso-2,6-diaminopimeloyl-D-alanyl-D-alanine + UMP  (cytosol)
   Genes: mraY

80. UDP-N-acetylglucosamine-N-acetylmuramyl-(pentapeptide)pyrophosphoryl-undecaprenol N-acetylglucosamine transferase, EC 2.4.1.227
   UDP-N-acetyl-D-glucosamine + Undecaprenyl-diphospho-N-acetylmuramoyl-L-alanyl-D-glutamyl-meso-2,6-diaminopimeloyl-D-alanyl-D-alanine → H+ + Undecaprenyl-diphospho-N-acetylmuramoyl-(N-acetylglucosamine)-L-ala-D-glu-meso-2,6-diaminopimeloyl-D-ala-D-ala + UDP  (cytosol)
   Genes: WP_031258943.1

81. Fatty-acid-CoA ligase (decanoate transport via vectoral Co-A coupling)
   ATP [cytosol] + CoA [cytosol] + Decanoate (n-C10:0) [periplasm] + H+ [periplasm] → AMP [cytosol] + Decanoyl-CoA (n-C10:0CoA) [cytosol] + H+ [cytosol] + Diphosphate [cytosol]
   Genes: WP_022600662.1 or WP_022603146.1

82. Fatty-acid-CoA ligase (dodecanoate transport via vectoral Co-A coupling)
   ATP [cytosol] + CoA [cytosol] + Dodecanoate (n-C12:0) [periplasm] + H+ [periplasm] → AMP [cytosol] + Dodecanoyl-CoA (n-C12:0CoA) [cytosol] + H+ [cytosol] + Diphosphate [cytosol]
   Genes: WP_022600662.1 or WP_022603146.1

83. Fatty-acid-CoA thioesterase (dodecanoate), EC 3.1.2.2
   Dodecanoyl-CoA (n-C12:0CoA) + H2O → CoA + Dodecanoate (n-C12:0) + H+  (cytosol)

84. Fatty-acid-CoA ligase (tetradecanoate transport via vectoral Co-A coupling)
   ATP [cytosol] + CoA [cytosol] + H+ [periplasm] + Tetradecanoate (n-C14:0) [periplasm] → AMP [cytosol] + H+ [cytosol] + Diphosphate [cytosol] + Tetradecanoyl-CoA (n-C14:0CoA) [cytosol]
   Genes: WP_022600662.1 or WP_022603146.1

85. Fatty-acid-CoA thioesterase (tetradecanoate), EC 3.1.2.2
   H2O + Tetradecanoyl-CoA (n-C14:0CoA) → CoA + H+ + Tetradecanoate (n-C14:0)  (cytosol)

86. Fatty-acid-CoA ligase (tetradecenoate transport via vectoral Co-A coupling)
   ATP [cytosol] + CoA [cytosol] + H+ [periplasm] + Tetradecenoate (n-C14:1) [periplasm] → AMP [cytosol] + H+ [cytosol] + Diphosphate [cytosol] + Tetradecenoyl-CoA (n-C14:1CoA) [cytosol]
   Genes: WP_022600662.1 or WP_022603146.1

87. Fatty-acid-CoA thioesterase (tetradecenoate)
   H2O + Tetradecenoyl-CoA (n-C14:1CoA) → CoA + H+ + Tetradecenoate (n-C14:1)  (cytosol)

88. Fatty-acid-CoA ligase (hexadecanoate transport via vectoral Co-A coupling)
   ATP [cytosol] + CoA [cytosol] + H+ [periplasm] + Hexadecanoate (n-C16:0) [periplasm] → AMP [cytosol] + H+ [cytosol] + Palmitoyl-CoA (n-C16:0CoA) [cytosol] + Diphosphate [cytosol]
   Genes: WP_022600662.1 or WP_022603146.1

89. Fatty-acid-CoA thioesterase (hexadecanoate), EC 3.1.2.22
   H2O + Palmitoyl-CoA (n-C16:0CoA) → CoA + H+ + Hexadecanoate (n-C16:0)  (cytosol)

90. Fatty-acid-CoA ligase (hexadecenoate transport via vectoral Co-A coupling)
   ATP [cytosol] + CoA [cytosol] + H+ [periplasm] + Hexadecenoate (n-C16:1) [periplasm] → AMP [cytosol] + H+ [cytosol] + Hexadecenoyl-CoA (n-C16:1CoA) [cytosol] + Diphosphate [cytosol]
   Genes: WP_022600662.1 or WP_022603146.1

91. Fatty-acid-CoA thioesterase (hexadecenoate)
   H2O + Hexadecenoyl-CoA (n-C16:1CoA) → CoA + H+ + Hexadecenoate (n-C16:1)  (cytosol)

92. Fatty-acid-CoA ligase (octadecanoate transport via vectoral Co-A coupling)
   ATP [cytosol] + CoA [cytosol] + H+ [periplasm] + Octadecanoate (n-C18:0) [periplasm] → AMP [cytosol] + H+ [cytosol] + Diphosphate [cytosol] + Stearoyl-CoA (n-C18:0CoA) [cytosol]
   Genes: WP_022600662.1 or WP_022603146.1

93. Fatty-acid-CoA thioesterase (octadecanoate), EC 3.1.2.2
   H2O + Stearoyl-CoA (n-C18:0CoA) → CoA + H+ + Octadecanoate (n-C18:0)  (cytosol)

94. Fatty-acid-CoA ligase (octadecenoate transport via vectoral Co-A coupling)
   ATP [cytosol] + CoA [cytosol] + H+ [periplasm] + Octadecenoate (n-C18:1) [periplasm] → AMP [cytosol] + H+ [cytosol] + Octadecenoyl-CoA (n-C18:1CoA) [cytosol] + Diphosphate [cytosol]
   Genes: WP_022600662.1 or WP_022603146.1

95. Fatty-acid-CoA thioesterase (octadecenoate)
   H2O + Octadecenoyl-CoA (n-C18:1CoA) → CoA + H+ + Octadecenoate (n-C18:1)  (cytosol)

96. Fatty-acid-CoA ligase (hexanoate transport via vectoral Co-A coupling)
   ATP [cytosol] + CoA [cytosol] + H+ [periplasm] + Hexanoate (n-C6:0) [periplasm] → AMP [cytosol] + H+ [cytosol] + Hexanoyl-CoA (n-C6:0CoA) [cytosol] + Diphosphate [cytosol]
   Genes: WP_022600662.1 or WP_022603146.1

97. Fatty-acid-CoA thioesterase (hexanoate)
   H2O + Hexanoyl-CoA (n-C6:0CoA) → CoA + H+ + Hexanoate (n-C6:0)  (cytosol)

98. Fatty-acid-CoA ligase (octanoate transport via vectoral Co-A coupling)
   ATP [cytosol] + CoA [cytosol] + H+ [periplasm] + Octanoate (n-C8:0) [periplasm] → AMP [cytosol] + H+ [cytosol] + Octanoyl-CoA (n-C8:0CoA) [cytosol] + Diphosphate [cytosol]
   Genes: WP_022600662.1 or WP_022603146.1

99. Fatty-acid-CoA thioesterase (octanoate)
   H2O + Octanoyl-CoA (n-C8:0CoA) → CoA + H+ + Octanoate (n-C8:0)  (cytosol)

100. Alpha-D-glucose cytidylyltransferase, EC 2.7.7.33
   CTP + D-Glucose 1-phosphate + H+ ⇌ Diphosphate + CDP-glucose  (cytosol)
   Genes: WP_022600146.1

101. CDP glucose 4 6 dehydratase, EC 4.2.1.45
   CDP-glucose → H2O + CDP-4-dehydro-6-deoxy-D-glucose  (cytosol)

102. CDP 4 dehydro 6 deoxyglucose reductase
   H+ + NADH + CDP-4-dehydro-6-deoxy-D-glucose → H2O + NAD+ + CDP-4-dehydro-3-6-dideoxy-D-glucose  (cytosol)

103. CDP abequose synthase
   H+ + NADH + CDP-4-dehydro-3-6-dideoxy-D-glucose → NAD+ + CDP-abequose  (cytosol)

104. Abequosyl transferase
   CDP-abequose + Undecaprenyl diphosphate galactose-rhamnose-mannose → CDP + H+ + Undecaprenyl diphosphate galactose-rhamnose-mannose-abequose  (cytosol)

105. O-antigen Acetyl-Transferase
   Acetyl-CoA + Undecaprenyl diphosphate galactose-rhamnose-mannose-abequose → CoA + Undecaprenyl diphosphate galactose-rhamnose-mannose-abequose-acetyl  (cytosol)

106. Glucose-1-phosphate thymidylyltransferase, EC 2.7.7.24
   DTTP + D-Glucose 1-phosphate + H+ → DTDPglucose + Diphosphate  (cytosol)
   Genes: WP_009316485.1 or WP_022600146.1 or WP_022602632.1

107. DTDPglucose 4,6-dehydratase, EC 4.2.1.46
   DTDPglucose → DTDP-4-dehydro-6-deoxy-D-glucose + H2O  (cytosol)
   Genes: WP_022599995.1 or WP_022602636.1 or WP_022602784.1

108. DTDP-4-dehydrorhamnose 3,5-epimerase, EC 5.1.3.13
   DTDP-4-dehydro-6-deoxy-D-glucose → DTDP-4-dehydro-6-deoxy-L-mannose  (cytosol)
   Genes: WP_022600480.1 or WP_022602634.1

109. DTDP-4-dehydrorhamnose reductase, EC 1.1.1.133
   DTDP-4-dehydro-6-deoxy-L-mannose + H+ + NADPH → DTDP-L-rhamnose + NADP+  (cytosol)
   Genes: WP_022599609.1 or WP_031258894.1

110. Rhamnosyl transferase
   DTDP-L-rhamnose + Undecaprenyl diphosphate galactose → DTDP + H+ + Undecaprenyl diphosphate galactose-rhamnose  (cytosol)

111. Mannosyl transferase
   GDP-D-mannose + Undecaprenyl diphosphate galactose-rhamnose → GDP + H+ + Undecaprenyl diphosphate galactose-rhamnose-mannose  (cytosol)

112. Glutamine-fructose-6-phosphate transaminase, EC 2.6.1.16
   D-Fructose 6-phosphate + L-Glutamine → D-Glucosamine 6-phosphate + L-Glutamate  (cytosol)
   Genes: WP_022599702.1

113. Glutamate racemase, EC 5.1.1.3
   D-Glutamate ⇌ L-Glutamate  (cytosol)
   Genes: WP_022603056.1

114. Mannose-1-phosphate guanylyltransferase (GDP), EC 2.7.7.22
   GDP + H+ + D-Mannose 1-phosphate → GDP-D-mannose + Phosphate  (cytosol)
   Genes: WP_022601042.1 or WP_031258145.1

115. Myo-inositol 1-phosphatase, EC 3.1.3.25
   H2O + 1D-myo-Inositol 1-phosphate → Myo-Inositol + Phosphate  (cytosol)

116. UDP-N-acetylglucosamine diphosphorylase, EC 2.7.7.23
   N-Acetyl-D-glucosamine 1-phosphate + H+ + UTP → Diphosphate + UDP-N-acetyl-D-glucosamine  (cytosol)
   Genes: WP_022602058.1

117. UDP-N-acetylglucosamine 1-carboxyvinyltransferase, EC 2.5.1.7
   Phosphoenolpyruvate + UDP-N-acetyl-D-glucosamine → Phosphate + UDP-N-acetyl-3-O-(1-carboxyvinyl)-D-glucosamine  (cytosol)
   Genes: murA

118. UDP-N-acetylenolpyruvoylglucosamine reductase, EC 1.3.1.98
   H+ + NADPH + UDP-N-acetyl-3-O-(1-carboxyvinyl)-D-glucosamine → NADP+ + UDP-N-acetylmuramate  (cytosol)
   Genes: WP_022602728.1

119. UDP-N-acetylmuramoyl-L-alanine synthetase, EC 6.3.2.8
   L-Alanine + ATP + UDP-N-acetylmuramate → ADP + H+ + Phosphate + UDP-N-acetylmuramoyl-L-alanine  (cytosol)
   Genes: WP_022602993.1

120. UDP-N-acetylmuramoyl-L-alanyl-D-glutamate synthetase, EC 6.3.2.9
   ATP + D-Glutamate + UDP-N-acetylmuramoyl-L-alanine → ADP + H+ + Phosphate + UDP-N-acetylmuramoyl-L-alanyl-D-glutamate  (cytosol)
   Genes: WP_009318115.1

121. UDP-N-acetylmuramoyl-L-alanyl-D-glutamyl-meso-2,6-diaminopimelate synthetase, EC 6.3.2.13
   Meso-2,6-Diaminoheptanedioate + ATP + UDP-N-acetylmuramoyl-L-alanyl-D-glutamate → ADP + H+ + Phosphate + UDP-N-acetylmuramoyl-L-alanyl-D-gamma-glutamyl-meso-2,6-diaminopimelate  (cytosol)
   Genes: WP_031258944.1

122. Undecaprenyl-diphosphatase
   H2O + Undecaprenyl diphosphate → H+ + Phosphate + Undecaprenyl phosphate  (cytosol)
   Genes: WP_022391233.1

123. Undecaprenol-phosphate galactosephosphotransferase
   2 H+ + Undecaprenyl phosphate + UDPgalactose → UMP + Undecaprenyl diphosphate galactose  (cytosol)

124. Undecaprenyl-diphosphatase (periplasm)
   H2O + Undecaprenyl diphosphate → H+ + Phosphate + Undecaprenyl phosphate  (extracellular space)
   Genes: WP_022391233.1

125. UDPglucose 6-dehydrogenase, EC 1.1.1.22
   H2O + 2 NAD+ + UDPglucose → 3 H+ + 2 NADH + UDP-D-glucuronate  (cytosol)
   Genes: AC0UMU_RS02970